AGORA2 Anaerostipes nov ERR2221209: Citric acid cycle
Organism: Anaerostipes nov ERR2221209
6 reactions and 5 genes.

1. fumarate reductase, EC 1.3.99.1
   Fumarate + Menaquinol 8 → Menaquinone 8 + Succinate  (cytosol)

2. fumarate reductase, EC 1.3.99.1
   2-Demethylmenaquinol 8 + Fumarate → 2-Demethylmenaquinone 8 + Succinate  (cytosol)

3. fumarate reductase, EC 1.3.99.1
   Fumarate + Ubiquinol-8 → Ubiquinone-8 + Succinate  (cytosol)

4. Fumarase, EC 4.2.1.2
   Fumarate + H2O ⇌ L-malate  (cytosol)
   Genes: ERR2221209.contigs.RAST.CDS.990 or ERR2221209.contigs.RAST.CDS.991

5. Oxaloacetate synthase, reversible, EC 2.3.3.1, 2.3.3.3, 4.1.3.7
   Citrate + CoA + H+ ⇌ Acetyl-CoA + H2O + Oxaloacetate  (cytosol)
   Genes: ERR2221209.contigs.RAST.CDS.2881 or ERR2221209.contigs.RAST.CDS.2607

6. phosphoenolpyruvate carboxykinase, EC 4.1.1.49
   ATP + Oxaloacetate ⇌ ADP + CO2 + Phosphoenolpyruvate  (cytosol)
   Genes: ERR2221209.contigs.RAST.CDS.318